IAI1 (AuReMe/MeneVal): L-arginine degradation II (AST pathway)
Organism: an organism or community that the file does not name
5 reactions and 5 genes.

1. arginine succinyltransferase (ARGININE-N-SUCCINYLTRANSFERASE-RXN)
   L-arginine + succinyl-CoA → H+ + N2-succinyl-L-arginine + CoA  (cytosol)
   Genes: ECIAI1_1808

2. succinylarginine dihydrolase (SUCCARGDIHYDRO-RXN)
   2 H+ + N2-succinyl-L-arginine + 2 H2O → 2 ammonium + N2-succinyl-L-ornithine + CO2  (cytosol)
   Genes: ECIAI1_1806

3. succinylornithine transaminase, PLP-dependent (SUCCORNTRANSAM-RXN)
   N2-succinyl-L-ornithine + 2-oxoglutarate ⇌ L-glutamate + N2-succinyl-L-glutamate 5-semialdehyde  (cytosol)
   Genes: ECIAI1_1809

4. succinylglutamic semialdehyde dehydrogenase (SUCCGLUALDDEHYD-RXN)
   N2-succinyl-L-glutamate 5-semialdehyde + NAD+ + H2O → N2-succinylglutamate + 2 H+ + NADH  (cytosol)
   Genes: ECIAI1_1807

5. succinylglutamate desuccinylase (SUCCGLUDESUCC-RXN)
   H2O + N2-succinylglutamate → L-glutamate + succinate  (cytosol)
   Genes: ECIAI1_1805